One subsystem of EMBL GEMs Clostridium sartagoforme AAU1, a genome-scale metabolic model of Clostridium sartagoforme AAU1: 104 reactions and 36 genes.
The model file names no subsystems; reactions are grouped by the subsystem or pathway that their identifiers have in BiGG, VMH, KEGG or MetaCyc, so a group may be only a fragment of its pathway.

1. 3-oxoacyl-[acyl-carrier-protein] reductase (n-C4:0), EC 1.1.1.100
   Acetoacetyl-ACP + H+ + Nicotinamide adenine dinucleotide phosphate - reduced ⇌ (3R)-3-Hydroxyacyl-[acyl-carrier protein] + Nicotinamide adenine dinucleotide phosphate  (cytosol)
   Genes: WP_016206724.1 or WP_016207078.1 or WP_016208106.1

2. 3-hydroxyacyl-[acyl-carrier-protein] dehydratase (n-C4:0), EC 4.2.1.58
   (3R)-3-Hydroxyacyl-[acyl-carrier protein] → But-2-enoyl-[acyl-carrier protein] + H2O  (cytosol)

3. Enoyl-[acyl-carrier-protein] reductase (NADH) (n-C4:0), EC 2.3.1.-
   But-2-enoyl-[acyl-carrier protein] + H+ + Nicotinamide adenine dinucleotide - reduced → Butyryl-ACP (n-C4:0ACP) + Nicotinamide adenine dinucleotide  (cytosol)
   Genes: WP_016207080.1

4. 3-oxoacyl-[acyl-carrier-protein] synthase (n-C6:0), EC 2.3.1.86
   Butyryl-ACP (n-C4:0ACP) + H+ + Malonyl-[acyl-carrier protein] → 3-Oxohexanoyl-[acyl-carrier protein] + Acyl carrier protein + CO2  (cytosol)
   Genes: WP_016205812.1 or WP_016207077.1 or WP_016207082.1

5. 3-oxoacyl-[acyl-carrier-protein] reductase (n-C6:0), EC 2.3.1.86
   3-Oxohexanoyl-[acyl-carrier protein] + H+ + Nicotinamide adenine dinucleotide phosphate - reduced ⇌ (R)-3-Hydroxyhexanoyl-[acyl-carrier protein] + Nicotinamide adenine dinucleotide phosphate  (cytosol)
   Genes: WP_016206724.1 or WP_016207078.1 or WP_016208106.1

6. 3-hydroxyacyl-[acyl-carrier-protein] dehydratase (n-C6:0), EC 4.2.1.59
   (R)-3-Hydroxyhexanoyl-[acyl-carrier protein] → H2O + Trans-Hex-2-enoyl-[acyl-carrier protein]  (cytosol)

7. Enoyl-[acyl-carrier-protein] reductase (NADH) (n-C6:0), EC 2.3.1.-
   H+ + Nicotinamide adenine dinucleotide - reduced + Trans-Hex-2-enoyl-[acyl-carrier protein] → Hexanoyl-ACP (n-C6:0ACP) + Nicotinamide adenine dinucleotide  (cytosol)
   Genes: WP_016207080.1

8. 3-oxoacyl-[acyl-carrier-protein] synthase (n-C8:0), EC 2.3.1.86
   H+ + Hexanoyl-ACP (n-C6:0ACP) + Malonyl-[acyl-carrier protein] → 3-Oxooctanoyl-[acyl-carrier protein] + Acyl carrier protein + CO2  (cytosol)
   Genes: WP_016205812.1 or WP_016207077.1 or WP_016207082.1

9. 3-oxoacyl-[acyl-carrier-protein] reductase (n-C8:0), EC 2.3.1.86
   3-Oxooctanoyl-[acyl-carrier protein] + H+ + Nicotinamide adenine dinucleotide phosphate - reduced ⇌ (R)-3-Hydroxyoctanoyl-[acyl-carrier protein] + Nicotinamide adenine dinucleotide phosphate  (cytosol)
   Genes: WP_016206724.1 or WP_016207078.1 or WP_016208106.1

10. 3-hydroxyacyl-[acyl-carrier-protein] dehydratase (n-C8:0), EC 4.2.1.59
   (R)-3-Hydroxyoctanoyl-[acyl-carrier protein] → H2O + Trans-Oct-2-enoyl-[acyl-carrier protein]  (cytosol)

11. Enoyl-[acyl-carrier-protein] reductase (NADH) (n-C8:0), EC 2.3.1.-
   H+ + Nicotinamide adenine dinucleotide - reduced + Trans-Oct-2-enoyl-[acyl-carrier protein] → Nicotinamide adenine dinucleotide + Octanoyl-ACP (n-C8:0ACP)  (cytosol)
   Genes: WP_016207080.1

12. 3-oxoacyl-[acyl-carrier-protein] synthase (n-C10:0), EC 2.3.1.86
   H+ + Malonyl-[acyl-carrier protein] + Octanoyl-ACP (n-C8:0ACP) → 3-Oxodecanoyl-[acyl-carrier protein] + Acyl carrier protein + CO2  (cytosol)
   Genes: WP_016205812.1 or WP_016207077.1 or WP_016207082.1

13. 3-oxoacyl-[acyl-carrier-protein] reductase (n-C10:0), EC 2.3.1.86
   3-Oxodecanoyl-[acyl-carrier protein] + H+ + Nicotinamide adenine dinucleotide phosphate - reduced ⇌ (R)-3-Hydroxydecanoyl-[acyl-carrier protein] + Nicotinamide adenine dinucleotide phosphate  (cytosol)
   Genes: WP_016206724.1 or WP_016207078.1 or WP_016208106.1

14. 3-hydroxyacyl-[acyl-carrier-protein] dehydratase (n-C10:0), EC 4.2.1.59
   (R)-3-Hydroxydecanoyl-[acyl-carrier protein] → H2O + Trans-Dec-2-enoyl-[acyl-carrier protein]  (cytosol)

15. Enoyl-[acyl-carrier-protein] reductase (NADH) (n-C10:0), EC 2.3.1.-
   H+ + Nicotinamide adenine dinucleotide - reduced + Trans-Dec-2-enoyl-[acyl-carrier protein] → Decanoyl-ACP (n-C10:0ACP) + Nicotinamide adenine dinucleotide  (cytosol)
   Genes: WP_016207080.1

16. 3-oxoacyl-[acyl-carrier-protein] synthase (n-C12:0), EC 2.3.1.86
   Decanoyl-ACP (n-C10:0ACP) + H+ + Malonyl-[acyl-carrier protein] → 3-Oxododecanoyl-[acyl-carrier protein] + Acyl carrier protein + CO2  (cytosol)
   Genes: WP_016205812.1 or WP_016207077.1 or WP_016207082.1

17. 3-oxoacyl-[acyl-carrier-protein] reductase (n-C12:0), EC 2.3.1.86
   3-Oxododecanoyl-[acyl-carrier protein] + H+ + Nicotinamide adenine dinucleotide phosphate - reduced ⇌ (R)-3-Hydroxydodecanoyl-[acyl-carrier protein] + Nicotinamide adenine dinucleotide phosphate  (cytosol)
   Genes: WP_016206724.1 or WP_016207078.1 or WP_016208106.1

18. 3-hydroxyacyl-[acyl-carrier-protein] dehydratase (n-C12:0), EC 4.2.1.59
   (R)-3-Hydroxydodecanoyl-[acyl-carrier protein] → H2O + Trans-Dodec-2-enoyl-[acyl-carrier protein]  (cytosol)

19. Enoyl-[acyl-carrier-protein] reductase (NADH) (n-C12:0), EC 2.3.1.-
   H+ + Nicotinamide adenine dinucleotide - reduced + Trans-Dodec-2-enoyl-[acyl-carrier protein] → Dodecanoyl-ACP (n-C12:0ACP) + Nicotinamide adenine dinucleotide  (cytosol)
   Genes: WP_016207080.1

20. 3-oxoacyl-[acyl-carrier-protein] synthase (n-C14:0), EC 2.3.1.86
   Dodecanoyl-ACP (n-C12:0ACP) + H+ + Malonyl-[acyl-carrier protein] → 3-Oxotetradecanoyl-[acyl-carrier protein] + Acyl carrier protein + CO2  (cytosol)
   Genes: WP_016205812.1 or WP_016207077.1 or WP_016207082.1

21. 3-oxoacyl-[acyl-carrier-protein] reductase (n-C14:0), EC 2.3.1.86
   3-Oxotetradecanoyl-[acyl-carrier protein] + H+ + Nicotinamide adenine dinucleotide phosphate - reduced ⇌ (R)-3-Hydroxytetradecanoyl-[acyl-carrier protein] + Nicotinamide adenine dinucleotide phosphate  (cytosol)
   Genes: WP_016206724.1 or WP_016207078.1 or WP_016208106.1

22. 3-hydroxyacyl-[acyl-carrier-protein] dehydratase (n-C14:0), EC 4.2.1.59
   (R)-3-Hydroxytetradecanoyl-[acyl-carrier protein] → H2O + Trans-Tetradec-2-enoyl-[acyl-carrier protein]  (cytosol)

23. Enoyl-[acyl-carrier-protein] reductase (NADH) (n-C14:0), EC 2.3.1.-
   H+ + Nicotinamide adenine dinucleotide - reduced + Trans-Tetradec-2-enoyl-[acyl-carrier protein] → Myristoyl-ACP (n-C14:0ACP) + Nicotinamide adenine dinucleotide  (cytosol)
   Genes: WP_016207080.1

24. 3-oxoacyl-[acyl-carrier-protein] synthase (n-C16:0), EC 2.3.1.86
   H+ + Malonyl-[acyl-carrier protein] + Myristoyl-ACP (n-C14:0ACP) → 3-Oxohexadecanoyl-[acyl-carrier protein] + Acyl carrier protein + CO2  (cytosol)
   Genes: WP_016205812.1 or WP_016207077.1 or WP_016207082.1

25. 3-oxoacyl-[acyl-carrier-protein] reductase (n-C16:0), EC 2.3.1.86
   3-Oxohexadecanoyl-[acyl-carrier protein] + H+ + Nicotinamide adenine dinucleotide phosphate - reduced ⇌ R-3-hydroxypalmitoyl-[acyl-carrier protein] + Nicotinamide adenine dinucleotide phosphate  (cytosol)
   Genes: WP_016206724.1 or WP_016207078.1 or WP_016208106.1

26. 3-hydroxyacyl-[acyl-carrier-protein] dehydratase (n-C16:0), EC 4.2.1.59
   R-3-hydroxypalmitoyl-[acyl-carrier protein] → H2O + Trans-Hexadec-2-enoyl-[acyl-carrier protein]  (cytosol)

27. Enoyl-[acyl-carrier-protein] reductase (NADH) (n-C16:0), EC 1.3.1.9
   H+ + Nicotinamide adenine dinucleotide - reduced + Trans-Hexadec-2-enoyl-[acyl-carrier protein] → Nicotinamide adenine dinucleotide + Palmitoyl-ACP (n-C16:0ACP)  (cytosol)
   Genes: WP_016207080.1

28. 3-oxoacyl-[acyl-carrier-protein] synthase (n-C18:0), EC 2.3.1.41
   H+ + Malonyl-[acyl-carrier protein] + Palmitoyl-ACP (n-C16:0ACP) → 3-Oxooctadecanoyl-[acyl-carrier protein] + Acyl carrier protein + CO2  (cytosol)
   Genes: WP_016205812.1 or WP_016207077.1 or WP_016207082.1

29. 3-oxoacyl-[acyl-carrier-protein] reductase (n-C18:0), EC 1.1.1.100
   3-Oxooctadecanoyl-[acyl-carrier protein] + H+ + Nicotinamide adenine dinucleotide phosphate - reduced ⇌ (R)-3-Hydroxyoctadecanoyl-[acyl-carrier protein] + Nicotinamide adenine dinucleotide phosphate  (cytosol)
   Genes: WP_016206724.1 or WP_016207078.1 or WP_016208106.1

30. 3-hydroxyacyl-[acyl-carrier-protein] dehydratase (n-C18:0), EC 4.2.1.61
   (R)-3-Hydroxyoctadecanoyl-[acyl-carrier protein] → H2O + Trans-octadec-2-enoyl-[acyl-carrier protein]  (cytosol)

31. Enoyl-[acyl-carrier-protein] reductase (NADH) (n-C18:0), EC 1.3.1.9
   H+ + Nicotinamide adenine dinucleotide - reduced + Trans-octadec-2-enoyl-[acyl-carrier protein] → Nicotinamide adenine dinucleotide + Octadecanoyl-ACP (n-C18:0ACP)  (cytosol)
   Genes: WP_016207080.1

32. Acyl-[acyl-carrier-protein] synthetase (n-C14:0), EC 6.2.1.20
   Acyl carrier protein + ATP + Tetradecanoate (n-C14:0) → AMP + Myristoyl-ACP (n-C14:0ACP) + Diphosphate  (cytosol)

33. Acyl-[acyl-carrier-protein] synthetase  (n-C16:0), EC 6.2.1.20
   Acyl carrier protein + ATP + Hexadecanoate (n-C16:0) → AMP + Palmitoyl-ACP (n-C16:0ACP) + Diphosphate  (cytosol)

34. Acyl-[acyl-carrier-protein] synthetase  (n-C16:1)
   Acyl carrier protein + ATP + Hexadecenoate (n-C16:1) → AMP + Cis-hexadec-9-enoyl-[acyl-carrier protein] (n-C16:1) + Diphosphate  (cytosol)

35. 3-oxoacyl-[acyl-carrier-protein] synthase (n-C18:1), EC 2.3.1.179
   H+ + Cis-hexadec-9-enoyl-[acyl-carrier protein] (n-C16:1) + Malonyl-[acyl-carrier protein] → 3-oxo-cis-vacc-11-enoyl-[acyl-carrier protein] + Acyl carrier protein + CO2  (cytosol)
   Genes: WP_016205812.1 or WP_016207077.1 or WP_016207082.1

36. 3-oxoacyl-[acyl-carrier-protein] reductase (n-C18:1), EC 1.1.1.100
   3-oxo-cis-vacc-11-enoyl-[acyl-carrier protein] + H+ + Nicotinamide adenine dinucleotide phosphate - reduced → (R)-3-hydroxy-cis-vacc-11-enoyl-[acyl-carrier protein] + Nicotinamide adenine dinucleotide phosphate  (cytosol)
   Genes: WP_016206724.1 or WP_016207078.1 or WP_016208106.1

37. 3-hydroxyacyl-[acyl-carrier-protein] dehydratase (n-C18:1), EC 4.2.1.61
   (R)-3-hydroxy-cis-vacc-11-enoyl-[acyl-carrier protein] → H2O + Trans-3-cis-11-vacceoyl-[acyl-carrier protein]  (cytosol)

38. Enoyl-[acyl-carrier-protein] reductase (NADH) (n-C18:1), EC 1.3.1.9
   H+ + Nicotinamide adenine dinucleotide - reduced + Trans-3-cis-11-vacceoyl-[acyl-carrier protein] → Nicotinamide adenine dinucleotide + Cis-octadec-11-enoyl-[acyl-carrier protein] (n-C18:1)  (cytosol)
   Genes: WP_016207080.1

39. Acyl-[acyl-carrier-protein] synthetase  (n-C18:1)
   Acyl carrier protein + ATP + Octadecenoate (n-C18:1) → AMP + Cis-octadec-11-enoyl-[acyl-carrier protein] (n-C18:1) + Diphosphate  (cytosol)

40. Acyl-[acyl-carrier-protein] synthetase  (n-C18:0), EC 6.2.1.20
   Acyl carrier protein + ATP + Octadecanoate (n-C18:0) → AMP + Octadecanoyl-ACP (n-C18:0ACP) + Diphosphate  (cytosol)

41. Acyl-[acyl-carrier-protein] synthetase  (n-C12:0), EC 6.2.1.
   Acyl carrier protein + ATP + Dodecanoate (n-C12:0) → AMP + Dodecanoyl-ACP (n-C12:0ACP) + Diphosphate  (cytosol)

42. Trans-2-decenoyl-ACP isomerase
   Trans-Dec-2-enoyl-[acyl-carrier protein] ⇌ Cis-dec-3-enoyl-[acyl-carrier protein] (n-C10:1)  (cytosol)

43. 3-oxoacyl-[acyl-carrier-protein] synthase (n-C12:1), EC 2.3.1.41
   Cis-dec-3-enoyl-[acyl-carrier protein] (n-C10:1) + H+ + Malonyl-[acyl-carrier protein] → 3-oxo-cis-dodec-5-enoyl-[acyl-carrier protein] + Acyl carrier protein + CO2  (cytosol)
   Genes: WP_016205812.1 or WP_016207077.1 or WP_016207082.1

44. 3-oxoacyl-[acyl-carrier-protein] reductase (n-C12:1), EC 1.1.1.100
   3-oxo-cis-dodec-5-enoyl-[acyl-carrier protein] + H+ + Nicotinamide adenine dinucleotide phosphate - reduced → (R)-3-hydroxy-cis-dodec-5-enoyl-[acyl-carrier protein] + Nicotinamide adenine dinucleotide phosphate  (cytosol)
   Genes: WP_016206724.1 or WP_016207078.1 or WP_016208106.1

45. 3-hydroxyacyl-[acyl-carrier-protein] dehydratase (n-C12:1), EC 4.2.1.61
   (R)-3-hydroxy-cis-dodec-5-enoyl-[acyl-carrier protein] → H2O + Trans-3-cis-5-dodecenoyl-[acyl-carrier protein]  (cytosol)

46. Enoyl-[acyl-carrier-protein] reductase (NADH) (n-C12:1), EC 1.3.1.9
   H+ + Nicotinamide adenine dinucleotide - reduced + Trans-3-cis-5-dodecenoyl-[acyl-carrier protein] → Cis-dodec-5-enoyl-[acyl-carrier protein] (n-C12:1) + Nicotinamide adenine dinucleotide  (cytosol)
   Genes: WP_016207080.1

47. 3-oxoacyl-[acyl-carrier-protein] synthase (n-C14:1), EC 2.3.1.41
   Cis-dodec-5-enoyl-[acyl-carrier protein] (n-C12:1) + H+ + Malonyl-[acyl-carrier protein] → 3-oxo-cis-myristol-7-eoyl-[acyl-carrier protein] + Acyl carrier protein + CO2  (cytosol)
   Genes: WP_016205812.1 or WP_016207077.1 or WP_016207082.1

48. 3-oxoacyl-[acyl-carrier-protein] reductase (n-C14:1), EC 1.1.1.100
   3-oxo-cis-myristol-7-eoyl-[acyl-carrier protein] + H+ + Nicotinamide adenine dinucleotide phosphate - reduced → (R)-3-hydroxy-cis-myristol-7-eoyl-[acyl-carrier protein] + Nicotinamide adenine dinucleotide phosphate  (cytosol)
   Genes: WP_016206724.1 or WP_016207078.1 or WP_016208106.1

49. 3-hydroxyacyl-[acyl-carrier-protein] dehydratase (n-C14:1), EC 4.2.1.61
   (R)-3-hydroxy-cis-myristol-7-eoyl-[acyl-carrier protein] → H2O + Trans-3-cis-7-myristoleoyl-[acyl-carrier protein]  (cytosol)

50. Enoyl-[acyl-carrier-protein] reductase (NADH) (n-C14:1), EC 1.3.1.9
   H+ + Nicotinamide adenine dinucleotide - reduced + Trans-3-cis-7-myristoleoyl-[acyl-carrier protein] → Nicotinamide adenine dinucleotide + Cis-tetradec-7-enoyl-[acyl-carrier protein] (n-C14:1)  (cytosol)
   Genes: WP_016207080.1

51. 3-oxoacyl-[acyl-carrier-protein] synthase (n-C16:1), EC 2.3.1.41
   H+ + Malonyl-[acyl-carrier protein] + Cis-tetradec-7-enoyl-[acyl-carrier protein] (n-C14:1) → 3-oxo-cis-palm-9-eoyl-[acyl-carrier protein] + Acyl carrier protein + CO2  (cytosol)
   Genes: WP_016205812.1 or WP_016207077.1 or WP_016207082.1

52. 3-oxoacyl-[acyl-carrier-protein] reductase (n-C16:1), EC 1.1.1.100
   3-oxo-cis-palm-9-eoyl-[acyl-carrier protein] + H+ + Nicotinamide adenine dinucleotide phosphate - reduced → (R)-3-hydroxy-cis-palm-9-eoyl-[acyl-carrier protein] + Nicotinamide adenine dinucleotide phosphate  (cytosol)
   Genes: WP_016206724.1 or WP_016207078.1 or WP_016208106.1

53. 3-hydroxyacyl-[acyl-carrier-protein] dehydratase (n-C16:1), EC 4.2.1.61
   (R)-3-hydroxy-cis-palm-9-eoyl-[acyl-carrier protein] → H2O + Trans-3-cis-9-palmitoleoyl-[acyl-carrier protein]  (cytosol)

54. Enoyl-[acyl-carrier-protein] reductase (NADH) (n-C16:1), EC 1.3.1.9
   H+ + Nicotinamide adenine dinucleotide - reduced + Trans-3-cis-9-palmitoleoyl-[acyl-carrier protein] → Cis-hexadec-9-enoyl-[acyl-carrier protein] (n-C16:1) + Nicotinamide adenine dinucleotide  (cytosol)
   Genes: WP_016207080.1

55. D-alanine-D-alanine ligase (reversible), EC 6.3.2.4
   2 D-Alanine + ATP ⇌ ADP + D-Alanyl-D-alanine + H+ + Phosphate  (cytosol)
   Genes: WP_016208746.1

56. UDP-N-acetylmuramoyl-L-alanyl-D-glutamyl-meso-2,6-diaminopimeloyl-D-alanyl-D-alanine synthetase, EC 6.3.2.10
   D-Alanyl-D-alanine + ATP + UDP-N-acetylmuramoyl-L-alanyl-D-gamma-glutamyl-meso-2,6-diaminopimelate → ADP + H+ + Phosphate + UDP-N-acetylmuramoyl-L-alanyl-D-glutamyl-meso-2,6-diaminopimeloyl-D-alanyl-D-alanine  (cytosol)
   Genes: WP_016206817.1

57. Phospho-N-acetylmuramoyl-pentapeptide-transferase (meso-2,6-diaminopimelate), EC 2.7.8.13
   Undecaprenyl phosphate + UDP-N-acetylmuramoyl-L-alanyl-D-glutamyl-meso-2,6-diaminopimeloyl-D-alanyl-D-alanine → Undecaprenyl-diphospho-N-acetylmuramoyl-L-alanyl-D-glutamyl-meso-2,6-diaminopimeloyl-D-alanyl-D-alanine + UMP  (cytosol)
   Genes: WP_016206818.1

58. UDP-N-acetylglucosamine-N-acetylmuramyl-(pentapeptide)pyrophosphoryl-undecaprenol N-acetylglucosamine transferase, EC 2.4.1.227
   UDP-N-acetyl-D-glucosamine + Undecaprenyl-diphospho-N-acetylmuramoyl-L-alanyl-D-glutamyl-meso-2,6-diaminopimeloyl-D-alanyl-D-alanine → H+ + Undecaprenyl-diphospho-N-acetylmuramoyl-(N-acetylglucosamine)-L-ala-D-glu-meso-2,6-diaminopimeloyl-D-ala-D-ala + UDP  (cytosol)
   Genes: WP_016209120.1

59. PBP substrate translocator
   Undecaprenyl-diphospho-N-acetylmuramoyl-(N-acetylglucosamine)-L-ala-D-glu-meso-2,6-diaminopimeloyl-D-ala-D-ala [cytosol] ⇌ Undecaprenyl-diphospho-N-acetylmuramoyl-(N-acetylglucosamine)-L-ala-D-glu-meso-2,6-diaminopimeloyl-D-ala-D-ala [extracellular space]
   Genes: WP_016206821.1

60. Murein polymerizing transglycosylase 2 (three linked units)
   Two linked disacharide pentapeptide murein units (uncrosslinked, middle of chain) + Undecaprenyl-diphospho-N-acetylmuramoyl-(N-acetylglucosamine)-L-ala-D-glu-meso-2,6-diaminopimeloyl-D-ala-D-ala → H+ + Three linked disacharide pentapeptide murein units (uncrosslinked, middle of chain) + Undecaprenyl diphosphate  (extracellular space)
   Genes: WP_016208442.1

61. Murein crosslinking transpeptidase 1A:(A2pm->D-ala) (periplasm)
   Three linked disacharide pentapeptide murein units (uncrosslinked, middle of chain) → 2 D-Alanine + Three disacharide linked murein units (pentapeptide crosslinked tetrapeptide (A2pm->D-ala) tetrapeptide corsslinked tetrapeptide (A2pm->D-ala)) (middle of chain)  (extracellular space)
   Genes: WP_016207990.1 or WP_016208442.1

62. Murein D,D-carboxypeptidase (murein5px4px4p) (periplasm), EC 3.4.16.4
   H2O + Three disacharide linked murein units (pentapeptide crosslinked tetrapeptide (A2pm->D-ala) tetrapeptide corsslinked tetrapeptide (A2pm->D-ala)) (middle of chain) → D-Alanine + Three disacharide linked murein units (tetrapeptide crosslinked tetrapeptide (A2pm->D-ala) & tetrapeptide corsslinked tetrapeptide (A2pm->D-ala)) (middle of chain)  (extracellular space)
   Genes: WP_016208679.1 or WP_083935715.1

63. Undecaprenyl-diphosphatase (periplasm)
   H2O + Undecaprenyl diphosphate → H+ + Phosphate + Undecaprenyl phosphate  (extracellular space)
   Genes: WP_016208457.1

64. Murein polymerizing transglycosylase
   2 Undecaprenyl-diphospho-N-acetylmuramoyl-(N-acetylglucosamine)-L-ala-D-glu-meso-2,6-diaminopimeloyl-D-ala-D-ala → 2 H+ + Two linked disacharide pentapeptide murein units (uncrosslinked, middle of chain) + 2 Undecaprenyl diphosphate  (extracellular space)
   Genes: WP_016208442.1

65. Murein crosslinking transpeptidase 1A:(A2pm->D-ala) (periplasm)
   Two linked disacharide pentapeptide murein units (uncrosslinked, middle of chain) → D-Alanine + Two disacharide linked murein units, pentapeptide crosslinked tetrapeptide (A2pm->D-ala) (middle of chain)  (extracellular space)
   Genes: WP_016207990.1 or WP_016208442.1

66. Murein D,D-carboxypeptidase (murein5px4p) (periplasm), EC 3.4.16.4
   H2O + Two disacharide linked murein units, pentapeptide crosslinked tetrapeptide (A2pm->D-ala) (middle of chain) → D-Alanine + Two disacharide linked murein units, tetrapeptide corsslinked tetrapeptide (A2pm->D-ala) (middle of chain)  (extracellular space)
   Genes: WP_016208679.1 or WP_083935715.1

67. Murein crosslinking transpeptidase 1B:(A2pm->A2pm) (periplasm)
   Two linked disacharide pentapeptide murein units (uncrosslinked, middle of chain) → D-Alanyl-D-alanine + Two disacharide linked murein units, pentapeptide corsslinked tripeptide (A2pm->A2pm) (middle of chain)  (extracellular space)
   Genes: WP_016208442.1

68. Murein D,D-carboxypeptidase (murein5p5p) (periplasm), EC 3.4.16.4
   H2O + Two linked disacharide pentapeptide murein units (uncrosslinked, middle of chain) → D-Alanine + Two linked disacharide pentapeptide and tetrapeptide murein units (uncrosslinked, middle of chain)  (extracellular space)
   Genes: WP_016208679.1 or WP_083935715.1

69. Murein D,D-carboxypeptidase (murein5p4p) (periplasm), EC 3.4.16.4
   H2O + Two linked disacharide pentapeptide and tetrapeptide murein units (uncrosslinked, middle of chain) → D-Alanine + Two linked disacharide tetrapeptide murein units (uncrosslinked, middle of chain)  (extracellular space)
   Genes: WP_016208679.1 or WP_083935715.1

70. Ethanolamine ammonia-lyase, EC 4.3.1.7
   Ethanolamine → Acetaldehyde + Ammonium  (cytosol)

71. Fatty-acid-CoA thioesterase (hexanoate)
   H2O + Hexanoyl-CoA (n-C6:0CoA) → Coenzyme A + H+ + Hexanoate (n-C6:0)  (cytosol)

72. Fatty-acid-CoA ligase (tetradecenoate transport via vectoral Co-A coupling)
   ATP [cytosol] + Coenzyme A [cytosol] + H+ [periplasm] + Tetradecenoate (n-C14:1) [periplasm] → AMP [cytosol] + H+ [cytosol] + Diphosphate [cytosol] + Tetradecenoyl-CoA (n-C14:1CoA) [cytosol]

73. Fatty-acid-CoA thioesterase (tetradecenoate)
   H2O + Tetradecenoyl-CoA (n-C14:1CoA) → Coenzyme A + H+ + Tetradecenoate (n-C14:1)  (cytosol)

74. Fatty-acid-CoA ligase (hexadecenoate transport via vectoral Co-A coupling)
   ATP [cytosol] + Coenzyme A [cytosol] + H+ [periplasm] + Hexadecenoate (n-C16:1) [periplasm] → AMP [cytosol] + H+ [cytosol] + Hexadecenoyl-CoA (n-C16:1CoA) [cytosol] + Diphosphate [cytosol]

75. Fatty-acid-CoA thioesterase (hexadecenoate)
   H2O + Hexadecenoyl-CoA (n-C16:1CoA) → Coenzyme A + H+ + Hexadecenoate (n-C16:1)  (cytosol)

76. Fatty-acid-CoA ligase (octadecenoate transport via vectoral Co-A coupling)
   ATP [cytosol] + Coenzyme A [cytosol] + H+ [periplasm] + Octadecenoate (n-C18:1) [periplasm] → AMP [cytosol] + H+ [cytosol] + Octadecenoyl-CoA (n-C18:1CoA) [cytosol] + Diphosphate [cytosol]

77. Glucosamine-1-phosphate N-acetyltransferase, EC 2.3.1.157
   Acetyl-CoA + D-Glucosamine 1-phosphate → N-Acetyl-D-glucosamine 1-phosphate + Coenzyme A + H+  (cytosol)
   Genes: WP_016206861.1

78. UDP-N-acetylglucosamine diphosphorylase, EC 2.7.7.23
   N-Acetyl-D-glucosamine 1-phosphate + H+ + UTP → Diphosphate + UDP-N-acetyl-D-glucosamine  (cytosol)
   Genes: WP_016206861.1

79. UDP-N-acetylglucosamine 1-carboxyvinyltransferase, EC 2.5.1.7
   Phosphoenolpyruvate + UDP-N-acetyl-D-glucosamine → Phosphate + UDP-N-acetyl-3-O-(1-carboxyvinyl)-D-glucosamine  (cytosol)
   Genes: WP_016207915.1 or WP_016208043.1

80. UDP-N-acetylenolpyruvoylglucosamine reductase, EC 1.3.1.98
   H+ + Nicotinamide adenine dinucleotide phosphate - reduced + UDP-N-acetyl-3-O-(1-carboxyvinyl)-D-glucosamine → Nicotinamide adenine dinucleotide phosphate + UDP-N-acetylmuramate  (cytosol)
   Genes: WP_016207483.1

81. UDP-N-acetylmuramoyl-L-alanine synthetase, EC 6.3.2.8
   L-Alanine + ATP + UDP-N-acetylmuramate → ADP + H+ + Phosphate + UDP-N-acetylmuramoyl-L-alanine  (cytosol)
   Genes: WP_016206864.1

82. UDP-N-acetylmuramoyl-L-alanyl-D-glutamate synthetase, EC 6.3.2.9
   ATP + D-Glutamate + UDP-N-acetylmuramoyl-L-alanine → ADP + H+ + Phosphate + UDP-N-acetylmuramoyl-L-alanyl-D-glutamate  (cytosol)
   Genes: WP_016206834.1

83. UDP-N-acetylmuramoyl-L-alanyl-D-glutamyl-meso-2,6-diaminopimelate synthetase, EC 6.3.2.13
   Meso-2,6-Diaminoheptanedioate + ATP + UDP-N-acetylmuramoyl-L-alanyl-D-glutamate → ADP + H+ + Phosphate + UDP-N-acetylmuramoyl-L-alanyl-D-gamma-glutamyl-meso-2,6-diaminopimelate  (cytosol)
   Genes: WP_016206816.1 or WP_040436681.1

84. Alpha-D-glucose cytidylyltransferase, EC 2.7.7.33
   CTP + D-Glucose 1-phosphate + H+ ⇌ Diphosphate + CDP-glucose  (cytosol)

85. CDP glucose 4 6 dehydratase, EC 4.2.1.45
   CDP-glucose → H2O + CDP-4-dehydro-6-deoxy-D-glucose  (cytosol)

86. CDP 4 dehydro 6 deoxyglucose reductase
   H+ + Nicotinamide adenine dinucleotide - reduced + CDP-4-dehydro-6-deoxy-D-glucose → H2O + Nicotinamide adenine dinucleotide + CDP-4-dehydro-3-6-dideoxy-D-glucose  (cytosol)

87. CDP abequose synthase
   H+ + Nicotinamide adenine dinucleotide - reduced + CDP-4-dehydro-3-6-dideoxy-D-glucose → Nicotinamide adenine dinucleotide + CDP-abequose  (cytosol)

88. Abequosyl transferase
   CDP-abequose + Undecaprenyl diphosphate galactose-rhamnose-mannose → CDP + H+ + Undecaprenyl diphosphate galactose-rhamnose-mannose-abequose  (cytosol)

89. O-antigen Acetyl-Transferase
   Acetyl-CoA + Undecaprenyl diphosphate galactose-rhamnose-mannose-abequose → Coenzyme A + Undecaprenyl diphosphate galactose-rhamnose-mannose-abequose-acetyl  (cytosol)

90. Glucose-1-phosphate thymidylyltransferase, EC 2.7.7.24
   DTTP + D-Glucose 1-phosphate + H+ → DTDPglucose + Diphosphate  (cytosol)
   Genes: WP_016207774.1

91. DTDPglucose 4,6-dehydratase, EC 4.2.1.46
   DTDPglucose → DTDP-4-dehydro-6-deoxy-D-glucose + H2O  (cytosol)
   Genes: WP_016207771.1

92. DTDP-4-dehydrorhamnose 3,5-epimerase, EC 5.1.3.13
   DTDP-4-dehydro-6-deoxy-D-glucose → DTDP-4-dehydro-6-deoxy-L-mannose  (cytosol)
   Genes: WP_016207485.1 or WP_016207773.1

93. DTDP-4-dehydrorhamnose reductase, EC 1.1.1.133
   DTDP-4-dehydro-6-deoxy-L-mannose + H+ + Nicotinamide adenine dinucleotide phosphate - reduced → DTDP-L-rhamnose + Nicotinamide adenine dinucleotide phosphate  (cytosol)
   Genes: WP_016207772.1

94. Rhamnosyl transferase
   DTDP-L-rhamnose + Undecaprenyl diphosphate galactose → DTDP + H+ + Undecaprenyl diphosphate galactose-rhamnose  (cytosol)

95. Mannosyl transferase
   GDP-D-mannose + Undecaprenyl diphosphate galactose-rhamnose → GDP + H+ + Undecaprenyl diphosphate galactose-rhamnose-mannose  (cytosol)

96. UTP-glucose-1-phosphate uridylyltransferase (irreversible), EC 2.7.7.9
   D-Glucose 1-phosphate + H+ + UTP → Diphosphate + UDPglucose  (cytosol)
   Genes: WP_016207740.1

97. UDPglucose 6-dehydrogenase, EC 1.1.1.22
   H2O + 2 Nicotinamide adenine dinucleotide + UDPglucose → 3 H+ + 2 Nicotinamide adenine dinucleotide - reduced + UDP-D-glucuronate  (cytosol)
   Genes: WP_016205579.1

98. Glutamine-fructose-6-phosphate transaminase, EC 2.6.1.16
   D-Fructose 6-phosphate + L-Glutamine → D-Glucosamine 6-phosphate + L-Glutamate  (cytosol)
   Genes: WP_016205826.1

99. Phosphoglucosamine mutase, EC 5.4.2.10
   D-Glucosamine 1-phosphate ⇌ D-Glucosamine 6-phosphate  (cytosol)
   Genes: WP_016205843.1

100. Glutamate racemase, EC 5.1.1.3
   D-Glutamate ⇌ L-Glutamate  (cytosol)
   Genes: WP_016206939.1

101. Mannose-1-phosphate guanylyltransferase (GDP), EC 2.7.7.22
   GDP + H+ + D-Mannose 1-phosphate → GDP-D-mannose + Phosphate  (cytosol)
   Genes: WP_083935649.1

102. Murein D,D-carboxypeptidase (murein5p3p) (periplasm), EC 3.4.16.4
   H2O + Two linked disacharide pentapeptide and tripeptide murein units (uncrosslinked, middle of chain) → D-Alanine + Two linked disacharide tetrapeptide and tripeptide murein units (uncrosslinked, middle of chain)  (extracellular space)
   Genes: WP_016208679.1 or WP_083935715.1

103. Undecaprenyl-diphosphatase
   H2O + Undecaprenyl diphosphate → H+ + Phosphate + Undecaprenyl phosphate  (cytosol)
   Genes: WP_016208457.1

104. Undecaprenol-phosphate galactosephosphotransferase
   2 H+ + Undecaprenyl phosphate + UDPgalactose → UMP + Undecaprenyl diphosphate galactose  (cytosol)

Subsystem: Cell Envelope Biosynthesis